One subsystem of Lactobacillus agilis strain UMNLA7 (Tjmoutinho/Lactobacillus), a genome-scale metabolic model of Ligilactobacillus agilis: 9 reactions and 9 genes.
The model file names no subsystems; reactions are grouped by the subsystem or pathway that their identifiers have in BiGG, VMH, KEGG or MetaCyc, so a group may be only a fragment of its pathway.

1. L-Tyrosine:2-oxoglutarate aminotransferase, EC 2.6.1.1, 2.6.1.5, 2.6.1.57
   2-Oxoglutarate + L-Tyrosine <-> L-Glutamate + p-hydroxyphenylpyruvate  (cytosol)
   Genes: (1601_._6_._peg_._1264 or 1601_._6_._peg_._1625 or 1601_._6_._peg_._68 or 1601_._6_._peg_._818 or 1601_._6_._peg_._825) or 1601_._6_._peg_._1500 or 1601_._6_._peg_._1498

2. O-Succinylbenzoate:CoA ligase (AMP-forming), EC 6.2.1.26
   ATP + CoA + Succinylbenzoate -> PPi + AMP + H+ + Succinylbenzoyl-CoA  (cytosol)
   Genes: 1601_._6_._peg_._775

3. 4-(2-carboxyphenyl)-4-oxobutanoyl-CoA dehydratase (cyclizing), EC 4.1.3.36
   H+ + Succinylbenzoyl-CoA -> H2O + 1,4-Dihydroxy-2-naphthoyl-CoA  (cytosol)
   Genes: 1601_._6_._peg_._774

4. rxn03397_c, EC 2.1.1.201
   S-Adenosyl-L-methionine + 2-Octaprenyl-6-methoxy-1,4-benzoquinone -> S-Adenosyl-homocysteine + H+ + 2-Octaprenyl-3-methyl-6-methoxy-1,4-benzoquinone  (cytosol)

5. 2-Octaprenyl-3-methyl-6-methoxy-1,4-benzoquinone ,NADPH2:oxygen oxidoreductase, EC 1.14.13.-
   NADPH + O2 + H+ + 2-Octaprenyl-3-methyl-6-methoxy-1,4-benzoquinone -> H2O + NADP + 2-Octaprenyl-3-methyl-5-hydroxy-6-methoxy-1,4-benzoquinone  (cytosol)

6. 3-demethylubiquinone-9 3-o-methyltransferase, EC 2.1.1.64
   S-Adenosyl-L-methionine + 2-Octaprenyl-3-methyl-5-hydroxy-6-methoxy-1,4-benzoquinone -> S-Adenosyl-homocysteine + H+ + Ubiquinone-8  (cytosol)

7. all-trans-octaprenyl-diphosphate:4-hydroxybenzoate 3-octaprenyltransferase, EC 2.5.1.-, 2.5.1.39
   4-Hydroxybenzoate + Farnesylfarnesylgeraniol -> PPi + H+ + 3-Octaprenyl-4-hydroxybenzoate  (cytosol)

8. 3-octaprenyl-4-hydroxybenzoate carboxy-lyase, EC 4.1.1.-
   H+ + 3-Octaprenyl-4-hydroxybenzoate -> CO2 + 2-Octaprenylphenol  (cytosol)

9. S-adenosyl-L-methionine:3-(all-trans-octaprenyl)benzene-1,2-diol 2-O-methyltransferase, EC 2.1.1.222
   S-Adenosyl-L-methionine + 2-Octaprenyl-6-hydroxyphenol -> S-Adenosyl-homocysteine + H+ + 2-Octaprenyl-6-methoxyphenol  (cytosol)

Genes: 1601_._6_._peg_._1264, 1601_._6_._peg_._1625, 1601_._6_._peg_._68, 1601_._6_._peg_._818, 1601_._6_._peg_._825, 1601_._6_._peg_._1500, 1601_._6_._peg_._1498, 1601_._6_._peg_._774, 1601_._6_._peg_._775

Subsystem: Ubiquinone and other terpenoid-quinone biosynthesis